Cardiolipin Biosynthesis CL(i-12:0/a-17:0/i-20:0/i-20:0) (SMP0050356, PW051264)

Organism: Homo sapiens
Category: Disease

Reactions and transport:
1. NADH + Dihydroxyacetone phosphate + Hydrogen Ion => NAD + Glycerol 3-phosphate; catalyst: Glycerol-3-phosphate dehydrogenase [NAD(+)], cytoplasmic (GPD1)
2. Isododecanoyl-CoA + Glycerol 3-phosphate => Coenzyme A + LPA(i-12:0/0:0); catalyst: Glycerol-3-phosphate acyltransferase 1, mitochondrial (GPAM)
3. LPA(i-12:0/0:0) + Anteisoheptadecanoyl-CoA => Coenzyme A + PA(i-12:0/a-17:0); catalyst: 1-acyl-sn-glycerol-3-phosphate acyltransferase epsilon (AGPAT5)
4. Cytidine triphosphate + PA(i-12:0/a-17:0) => CDP-DG(i-12:0/a-17:0) + Pyrophosphate; catalyst: Phosphatidate cytidylyltransferase 2 (CDS2); EC 2.7.7.41
5. CDP-DG(i-12:0/a-17:0) + Glycerol 3-phosphate => Cytidine monophosphate + PGP(i-12:0/a-17:0); catalyst: CDP-diacylglycerol--glycerol-3-phosphate 3-phosphatidyltransferase, mitochondrial (PGS1); EC 2.7.8.5
6. Water + PGP(i-12:0/a-17:0) => Phosphate + PG(i-12:0/a-17:0); catalyst: Phosphatidylglycerophosphatase and protein-tyrosine phosphatase 1 (PTPMT1)
7. CDP-DG(i-20:0/i-20:0) + PG(i-12:0/a-17:0) => Cytidine monophosphate + CL(i-12:0/a-17:0/i-20:0/i-20:0); catalyst: Cardiolipin synthase (CRLS1)

Linked pathways:
Glycolysis via Dihydroxyacetone phosphate

Proteins:
Phosphatidate cytidylyltransferase 2 (CDS2, O95674); Cardiolipin synthase (CRLS1, Q9UJA2); CDP-diacylglycerol--glycerol-3-phosphate 3-phosphatidyltransferase, mitochondrial (PGS1, Q32NB8); Glycerol-3-phosphate acyltransferase 1, mitochondrial (GPAM, Q9HCL2); Glycerol-3-phosphate dehydrogenase [NAD(+)], cytoplasmic (GPD1, P21695); Phosphatidylglycerophosphatase and protein-tyrosine phosphatase 1 (PTPMT1, Q8WUK0); 1-acyl-sn-glycerol-3-phosphate acyltransferase epsilon (AGPAT5, Q9NUQ2)

Metabolites:
Anteisoheptadecanoyl-CoA; CDP-DG(i-12:0/a-17:0); CDP-DG(i-20:0/i-20:0); CL(i-12:0/a-17:0/i-20:0/i-20:0); Coenzyme A; Cytidine monophosphate; Cytidine triphosphate; Dihydroxyacetone phosphate; Glycerol 3-phosphate; Hydrogen Ion; Isododecanoyl-CoA; LPA(i-12:0/0:0); NAD; NADH; PA(i-12:0/a-17:0); PG(i-12:0/a-17:0); PGP(i-12:0/a-17:0); Phosphate; Pyrophosphate; Water

Description:
Cardiolipin (CL) is an important component of the inner mitochondrial membrane where it constitutes about 20% of the total lipid composition. It is essential for the optimal function of numerous enzymes that are involved in mitochondrial energy metabolism. (Wikipedia) Cardiolipin biosynthesis occurs mainly in the mitochondria, but there also exists an alternative synthesis route for CDP-diacylglycerol that takes place in the endoplasmic reticulum. This second route may supplement this pathway. All membrane-localized enzymes are coloured dark green in the image. First, dihydroxyacetone phosphate (or glycerone phosphate) from glycolysis is used by the cytosolic enzyme glycerol-3-phosphate dehydrogenase [NAD(+)] to synthesize sn-glycerol 3-phosphate. Second, the mitochondrial outer membrane enzyme glycerol-3-phosphate acyltransferase esterifies an acyl-group to the sn-1 position of sn-glycerol 3-phosphate to form 1-acyl-sn-glycerol 3-phosphate (lysophosphatidic acid or LPA). Third, the enzyme 1-acyl-sn-glycerol-3-phosphate acyltransferase converts LPA into phosphatidic acid (PA or 1,2-diacyl-sn-glycerol 3-phosphate) by esterifying an acyl-group to the sn-2 position of the glycerol backbone. PA is then transferred to the inner mitochondrial membrane to continue cardiolipin synthesis. Fourth, magnesium-dependent phosphatidate cytidylyltransferase catalyzes the conversion of PA into CDP-diacylglycerol. Fifth, CDP-diacylglycerol--glycerol-3-phosphate 3-phosphatidyltransferase synthesizes phosphatidylglycerophosphate (PGP). Sixth, phosphatidylglycerophosphatase and protein-tyrosine phosphatase dephosphorylates PGP to form phosphatidylglycerol (PG). Last, cardiolipin synthase catalyzes the synthesis of cardiolipin by transferring a phosphatidyl group from a second CDP-diacylglycerol to PG. It requires a divalent metal cation cofactor. Newly synthesized cardiolipins undergo remodeling, a process carried out by the enzyme tafazzin. A mutated tafazzin gene disrupts this post-synthetic remodeling and causes Barth syndrome (BTHS), an X-linked human disease (PMID: 16973164). BTHS patients seem to lack acyl specificity and consequently, many potential cardiolipin species can exist (PMID: 16226238).

References:
PMID 16678169, PMID 21173190, PMID 22409430, PMID 18238778, PMID 16460752, PMID 24549054, PMID 7772607, PMID 14702039, PMID 17974005